ArabidopsisCoreModel (emilpaulitz/PCM): import
Organism: Arabidopsis thaliana
38 reactions.

reaction | equation | compartment | EC | gene rule | PMID
Im_Pi: Import Pi | 3 ATP [cytosol] + 3 H2O [cytosol] → 2 H+ [chloroplast] + Orthophosphate [chloroplast] + 3 ADP [cytosol] + 3 Orthophosphate [cytosol] | several | - | - | -
Im_NO3: Import NO3 | 2 ATP + 2 H2O → 2 ADP + 2 H+ + 2 Orthophosphate + Nitrate | cytosol | - | - | -
Im_SO4: Import SO4 | 3 ATP + 3 H2O → 3 ADP + 3 H+ + 3 Orthophosphate + Sulfate | cytosol | - | - | -
Boundary reactions, chloroplast, closed by default: Photon.
Boundary reactions, cytosol, closed by default: CO2; Acetate; Adenosine 5-phosphate; Coenzyme A; Cytidine triphosphate; Guanosine diphosphate; D-Glucose 6-phosphate; Guanosine triphosphate; NAD+; Nitrite; D-Ribose; Uracil; (R)-N6-dihydrolipoyl-L-lysyl-(protein); Adenosylmethionine; [GP0101] PC(16:0/18:2(9Z,12Z)); [GP0101] PC(18:1(9Z)_18:2(9Z,12Z)); [GP0101] PC(18:2(9Z,12Z)/18:2(9Z,12Z)); H+; L-Glutamate; tRNA(Glu); Magnesium_cation; Deoxycytidine; dCMP; 2-Oxoglutaramate; 2-Oxosuccinamate; 3-Aminopropanal; Methylglyoxal; Pyridoxal phosphate; Choline; 5-Methoxytryptamine; Serotonin.
Boundary reactions, cytosol, enters the system: H2O; Ammonia; Hydrogen sulfide.